Path2Models BMID000000140530: Tetracycline biosynthesis
Organism: Bacillus licheniformis (strain DSM 13 / ATCC 14580)
1 reaction and 6 genes.
The model assigns no subsystems; reactions are grouped by the KEGG pathway of their KEGG reaction, so a group may be only a fragment of its pathway. Arrows are two-way because the pipeline did not curate directions.

1. Acetyl-CoA:carbon-dioxide ligase (ADP-forming) (MNXR358_i), EC 6.4.1.2
   H(+) + malonyl-CoA(5-) + ADP + phosphate <-> acetyl-CoA(4-) + ATP + bicarbonate  (intracellular)
   Genes: BL00404 or BL00405 or BL01530 or BL01531 or BL01988 or BL01989
   KEGG R00742

Genes: BL00404, BL00405, BL01530, BL01531, BL01988, BL01989